Cardiolipin Biosynthesis CL(i-13:0/i-16:0/18:2(9Z,11Z)/24:0) (PW602666)

Organism: Bos taurus
Category: Metabolic
Propagated by homology from PW459389

Description:
Cardiolipin (CL) is an important component of the inner mitochondrial membrane where it constitutes about 20% of the total lipid composition. It is essential for the optimal function of numerous enzymes that are involved in mitochondrial energy metabolism (Wikipedia). Cardiolipin biosynthesis occurs mainly in the mitochondria, but there also exists an alternative synthesis route for CDP-diacylglycerol that takes place in the endoplasmic reticulum. This second route may supplement this pathway. All membrane-localized enzymes are coloured dark green in the image. First, dihydroxyacetone phosphate (or glycerone phosphate) from glycolysis is used by the cytosolic enzyme glycerol-3-phosphate dehydrogenase [NAD(+)] to synthesize sn-glycerol 3-phosphate. Second, the mitochondrial outer membrane enzyme glycerol-3-phosphate acyltransferase esterifies an acyl-group to the sn-1 position of sn-glycerol 3-phosphate to form 1-acyl-sn-glycerol 3-phosphate (lysophosphatidic acid or LPA). Third, the enzyme 1-acyl-sn-glycerol-3-phosphate acyltransferase converts LPA into phosphatidic acid (PA or 1,2-diacyl-sn-glycerol 3-phosphate) by esterifying an acyl-group to the sn-2 position of the glycerol backbone. PA is then transferred to the inner mitochondrial membrane to continue cardiolipin synthesis. Fourth, magnesium-dependent phosphatidate cytidylyltransferase catalyzes the conversion of PA into CDP-diacylglycerol. Fifth, CDP-diacylglycerol--glycerol-3-phosphate 3-phosphatidyltransferase synthesizes phosphatidylglycerophosphate (PGP). Sixth, phosphatidylglycerophosphatase and protein-tyrosine phosphatase dephosphorylates PGP to form phosphatidylglycerol (PG). Last, cardiolipin synthase catalyzes the synthesis of cardiolipin by transferring a phosphatidyl group from a second CDP-diacylglycerol to PG. It requires a divalent metal cation cofactor.

Proteins:
Glycerol-3-phosphate dehydrogenase [NAD(+)], cytoplasmic (GPD1, Q5EA88); Glycerol-3-phosphate dehydrogenase [NAD(+)], cytoplasmic (GPD1, Q2HJE6); Phosphatidate cytidylyltransferase 2 (CDS2, A0JNC1); CDP-diacylglycerol--glycerol-3-phosphate 3-phosphatidyltransferase, mitochondrial (PGS1, Q2KJ28); Glycerol-3-phosphate acyltransferase; 1-Acyl-sn-glycerol-3-phosphate acyltransferase epsilon; Phosphatidylglycerophosphatase and protein-tyrosine phosphatase 1; Cardiolipin synthase

Genes in the diagram:
GPAM, AGPAT4, PTPMT1, CRLS1

Metabolites:
CDP-DG(i-13:0/i-16:0); Coenzyme A; Cytidine monophosphate; Cytidine triphosphate; Dihydroxyacetone phosphate; Glycerol 3-phosphate; Hydrogen Ion; Isohexadecanoyl-CoA; Isotridecanoyl-CoA; LysoPA(i-13:0/0:0); NAD; NADH; PA(i-13:0/i-16:0); PG(16:0/16:0); PGP(i-13:0/i-16:0); Phosphate; Pyrophosphate; Water

Reactions among these elements:
1. Dihydroxyacetone phosphate + NADH => Glycerol 3-phosphate + NAD; catalyst: Glycerol-3-phosphate dehydrogenase [NAD(+)], cytoplasmic (GPD1)
2. Isotridecanoyl-CoA + Glycerol 3-phosphate => Coenzyme A + LysoPA(i-13:0/0:0); catalyst: Glycerol-3-phosphate acyltransferase
3. LysoPA(i-13:0/0:0) + Isohexadecanoyl-CoA => PA(i-13:0/i-16:0) + Coenzyme A; catalyst: 1-Acyl-sn-glycerol-3-phosphate acyltransferase epsilon
4. Cytidine triphosphate + PA(i-13:0/i-16:0) => Pyrophosphate + CDP-DG(i-13:0/i-16:0); catalyst: Phosphatidate cytidylyltransferase 2
5. CDP-DG(i-13:0/i-16:0) + Glycerol 3-phosphate => PGP(i-13:0/i-16:0) + Cytidine monophosphate; catalyst: CDP-diacylglycerol--glycerol-3-phosphate 3-phosphatidyltransferase, mitochondrial